reductive glycine pathway of autotrophic CO2 fixation in an organism or community that the file does not name
Subsystem of GCA_014931415.1 (dienerlab/2026_strain_course), a genome-scale metabolic model of an organism or community that the file does not name. It holds 6 reactions and 6 genes.

1. ATP:acetate phosphotransferase (rxn00225_c0), EC 2.7.2.1
   ATP + Acetate ⇌ ADP + Acetylphosphate  (cytosol)
   Genes: CP063121_1_1372 or CP063121_1_492

2. Formate:tetrahydrofolate ligase (ADP-forming) (rxn00690_c0), EC 6.3.4.3
   ATP + Formate + Tetrahydrofolate → Phosphate + ADP + 10-Formyltetrahydrofolate  (cytosol)

3. 5,10-Methenyltetrahydrofolate 5-hydrolase(decyclizing) (rxn01211_c0), EC 3.5.4.9
   H2O + 5-10-Methenyltetrahydrofolate ⇌ H+ + 10-Formyltetrahydrofolate  (cytosol)
   Genes: CP063121_1_816

4. glycine synthase (rxn00908_c0), EC 1.8.1.4
   NAD + Glycine + Tetrahydrofolate → CO2 + NH3 + NADH + 5-10-Methylenetetrahydrofolate  (cytosol)
   Genes: CP063121_1_1679 or CP063121_1_1756 or CP063121_1_773

5. 5,10-methylenetetrahydrofolate:NADP+ oxidoreductase (rxn00907_c0), EC 1.5.1.5
   NADP + 5-10-Methylenetetrahydrofolate ⇌ NADPH + 5-10-Methenyltetrahydrofolate  (cytosol)
   Genes: CP063121_1_816

6. ATP:propanoate phosphotransferase (rxn00985_c0), EC 2.7.2.15, 2.7.2.1
   ATP + Propionate ⇌ ADP + Propionyl phosphate  (cytosol)
   Genes: CP063121_1_1372 or CP063121_1_492

Genes: CP063121_1_1372, CP063121_1_492, CP063121_1_816, CP063121_1_1679, CP063121_1_1756, CP063121_1_773